Organism: Saccharomyces cerevisiae
Category: Metabolic

## Reactions
1. Hydrogen Ion + Glycerone phosphate + NADPH => NADP + Glycerol 3-phosphate
2. (2E)-Hexadecenoyl-CoA + Glycerol 3-phosphate => Coenzyme A + 1-palmitoylglycerol 3-phosphate; enzyme: Glycerol-3-phosphate O-acyltransferase (GPT2, SCT1)
3. Palmityl-CoA + 1-palmitoylglycerol 3-phosphate => Coenzyme A + PA(16:1(11Z)/16:1(11Z)); enzyme: oleoyl-CoA: lysophosphatidate acyltransferase (LOA1, ALE1, TGL4, SLC1, TGL5)
4. Transport: PA(16:1(11Z)/16:1(11Z)) [Mitochondrial Outer Membrane] => PA(16:1(11Z)/16:1(11Z)) [Inner Membrane]; transporter: Ups1/Mdm35p heterodimer (UPS1, MDM35)
5. Transport: PA(16:1(11Z)/16:1(11Z)) [Endoplasmic Reticulum] => PA(16:1(11Z)/16:1(11Z)) [Mitochondrial Outer Membrane]; transporter: ERMES COMPLEX (MMM1, MDM12, MDM10, MDM34)
6. Cytidine triphosphate + Hydrogen Ion + PA(16:1(11Z)/16:1(11Z)) => CDP-DG(16:1(11Z)/16:1(11Z)) + Pyrophosphate; enzyme: Phosphatidate cytidylyltransferase (CDS1, TAM41); EC 2.7.7.41
7. CDP-DG(16:1(11Z)/16:1(11Z)) + Glycerol 3-phosphate => Cytidine monophosphate + Hydrogen Ion + PGP(16:1(11Z)/16:1(11Z)); enzyme: CDP-diacylglycerol--glycerol-3-phosphate 3-phosphatidyltransferase (PGS1); EC 2.7.8.5
8. Water + PGP(16:1(11Z)/16:1(11Z)) => PG(16:1(11Z)/16:1(11Z)) + Phosphate; enzyme: Phosphatidylglycerophosphatase GEP4, mitochondrial (GEP4); EC 3.1.3.27
9. PG(16:1(11Z)/16:1(11Z)) + CDP-DG(18:0/22:0) => Cytidine monophosphate + Hydrogen Ion + CL(16:1(11Z)/16:1(11Z)/18:0/22:0); enzyme: Cardiolipin synthase (CMP-forming) (CRD1); EC 2.7.8.41
10. CL(16:1(11Z)/16:1(11Z)/18:0/22:0) => CL(16:1(11Z)/16:1(11Z)/18:0/22:0) (the change is not specified)
11. CL(16:1(11Z)/16:1(11Z)/18:0/22:0) => 1-MLCL(0:0/16:0/16:0/16:0); enzyme: lipase Cldp1 (CENPK1137D_3078)
12. 1-MLCL(0:0/16:0/16:0/16:0) => 2-MLCL(16:0/16:0/16:0/0:0)
13. 2-MLCL(16:0/16:0/16:0/0:0) => 2-MLCL(16:0/16:0/16:0/0:0) (the change is not specified)
14. 2-MLCL(16:0/16:0/16:0/0:0) => CL(16:1(11Z)/16:1(11Z)/18:0/22:0); enzyme: transacylase Taz1p (CENPK1137D_1833)

## Proteins
Glycerol-3-phosphate O-acyltransferase 2 (GPT2, P36148); Glycerol-3-phosphate O-acyltransferase 1 (SCT1, P32784); acyl-CoA:lyso-phospholipid acyltransferase (ALE1, Q08548); Probable 1-acyl-sn-glycerol-3-phosphate acyltransferase (SLC1, P33333); Lipase 4 (TGL4, P36165); Lysophosphatidic acid:oleoyl-CoA acyltransferase 1 (LOA1, Q06508); Lipase 5 (TGL5, Q12043); CDP-diacylglycerol--glycerol-3-phosphate 3-phosphatidyltransferase (PGS1, P25578); Phosphatidate cytidylyltransferase, mitochondrial (TAM41, P53230); Phosphatidylglycerophosphatase GEP4, mitochondrial (GEP4, P38812); Protein UPS1, mitochondrial (UPS1, Q05776); Mitochondrial distribution and morphology protein 34 (MDM34, P53083); Phosphatidate cytidylyltransferase (CDS1, P38221); Mitochondrial distribution and morphology protein 35 (MDM35, O60200); Maintenance of mitochondrial morphology protein 1 (MMM1, P41800); Mitochondrial distribution and morphology protein 10 (MDM10, P18409); Mitochondrial distribution and morphology protein 12 (MDM12, Q92328); Cardiolipin synthase (CMP-forming) (CRD1, Q07560); lipase Cldp1 (CENPK1137D_3078, N1P9W4); transacylase Taz1p (CENPK1137D_1833, N1NWI7)

## Metabolites
(2E)-Hexadecenoyl-CoA; 1-MLCL(0:0/16:0/16:0/16:0); 1-palmitoylglycerol 3-phosphate; 2-MLCL(16:0/16:0/16:0/0:0); CDP-DG(16:1(11Z)/16:1(11Z)); CDP-DG(18:0/22:0); CL(16:1(11Z)/16:1(11Z)/18:0/22:0); Coenzyme A; Cytidine monophosphate; Cytidine triphosphate; Glycerol 3-phosphate; Glycerone phosphate; Hydrogen Ion; NADP; NADPH; PA(16:1(11Z)/16:1(11Z)); PG(16:1(11Z)/16:1(11Z)); PGP(16:1(11Z)/16:1(11Z)); Palmityl-CoA; Phosphate; Pyrophosphate; Water

## Summary
The biosynthesis of cardiolipin (CL) begins in the endoplasmic reticulum. Glycerone phosphate interacts with an NADPH resulting in the release of NADP and glycerol 3-phosphate. Glycerol 3-phosphate reacts with glycerol-3-phosphate O-acyltransferase resulting in the release of 1-acyl-sn-glycerol 3-phosphate (lysophosphatidic acid or LysoPA). The resulting compound reacts with an acyl-CoA via lysophosphatidate acyltransferase, resulting in the release of a phosphatidic acid (PA or 1,2-diacyl-sn-glycerol 3-phosphate). Phosphatidic acid is transported to the mitochondrial outer membrane. Once in, it gets transported into the mitochondrial inner membrane. The phosphatidic acid reacts with cytidine triphosphate through a phosphatidate cytidyltransferase resulting in the release of a CDP-diacylglycerol (CDP-DG). The resulting compound reacts with a glycerol 3-phosphate through a CDP-diacylglycerol-glycerol-3-phosphate 3-phosphatidyltransferase resulting in the release of cytidine monophosphate and phosphatidylglycerophosphate (PGP). PGP reacts with phosphatidylglycerophosphatase GEP4 resulting in the release of phosphatidylglycerol (PG). PG reacts with a CDP-DG through a cardiolipin synthase resulting in the release of CL and cytidine monophosphate. Cardiolipin remodelling begins with the removal of an acyl chain to form 1-monolysocardiolipin (1-MLCL) via the lipase Cld1p. This is followed by the enzyme Taz1p transferring an acyl chain from a phospholipid (e.g. phosphatidylcholine) to reform cardiolipin.

## References
PMID 24184646

Pathway: Cardiolipin Biosynthesis CL(16:1(11Z)/16:1(11Z)/18:0/22:0) (SMP0011805, PW012663)